A KEGG organism pathway
Organism: Nissabacter sp. SGAir0207 (Prokaryotes > Bacteria > Enterobacteria > Nissabacter)
Projected from a reference pathway through KEGG orthologs, so not all of it need apply to this organism.

Reaction sequence 1
Step 1: beta-D-Glucose 6-phosphate => D-Glucono-1,5-lactone 6-phosphate. beta-D-Glucose 6-phosphate + NADP+ <=> D-Glucono-1,5-lactone 6-phosphate + NADPH + H+ (R02736, EC 1.1.1.363, 1.1.1.49). Catalysed by glucose-6-phosphate 1-dehydrogenase: zwf (C1N62_07685). Alternatively: beta-D-Glucose 6-phosphate + NAD+ <=> D-Glucono-1,5-lactone 6-phosphate + NADH + H+ (R10907, EC 1.1.1.363). Catalysed by glucose-6-phosphate 1-dehydrogenase: zwf.
Step 2: D-Glucono-1,5-lactone 6-phosphate => 6-Phospho-D-gluconate. D-Glucono-1,5-lactone 6-phosphate + H2O <=> 6-Phospho-D-gluconate (R02035, EC 3.1.1.31). Catalysed by 6-phosphogluconolactonase: pgl (C1N62_07690); 6-phosphogluconolactonase: C1N62_11690.
Step 3: 6-Phospho-D-gluconate => D-Ribulose 5-phosphate. 6-Phospho-D-gluconate + NADP+ <=> D-Ribulose 5-phosphate + CO2 + NADPH + H+ (R01528, EC 1.1.1.44). Catalysed by 6-phosphogluconate dehydrogenase: C1N62_06435. Alternatively: 6-Phospho-D-gluconate + NAD+ <=> D-Ribulose 5-phosphate + CO2 + NADH + H+ (R10221, EC 1.1.1.343). Catalysed by 6-phosphogluconate dehydrogenase: C1N62_06435.
Step 4: D-Ribulose 5-phosphate <=> D-Xylulose 5-phosphate (R01529, EC 5.1.3.1). Catalysed by ribulose-phosphate 3-epimerase: C1N62_01105.
Step 5: From the product of step 3: D-Ribulose 5-phosphate <=> D-Ribose 5-phosphate. D-Ribose 5-phosphate <=> D-Ribulose 5-phosphate (R01056, EC 5.3.1.6). Catalysed by ribose 5-phosphate isomerase A: C1N62_02840.
Step 6: D-Ribose 5-phosphate + D-Xylulose 5-phosphate <=> Sedoheptulose 7-phosphate + D-Glyceraldehyde 3-phosphate. Sedoheptulose 7-phosphate + D-Glyceraldehyde 3-phosphate <=> D-Ribose 5-phosphate + D-Xylulose 5-phosphate (R01641, EC 2.2.1.1). Catalysed by transketolase: tkt (C1N62_02800), tkt (C1N62_04320), C1N62_04950, C1N62_04955, C1N62_17670, C1N62_17675.
Step 7: Sedoheptulose 7-phosphate + D-Glyceraldehyde 3-phosphate <=> D-Erythrose 4-phosphate + D-Fructose 6-phosphate (R08575, EC 2.2.1.2). Catalysed by transaldolase: tal (C1N62_04325), tal (C1N62_14620).
Step 8: D-Erythrose 4-phosphate + D-Xylulose 5-phosphate <=> D-Fructose 6-phosphate + D-Glyceraldehyde 3-phosphate. D-Fructose 6-phosphate + D-Glyceraldehyde 3-phosphate <=> D-Erythrose 4-phosphate + D-Xylulose 5-phosphate (R01067, EC 2.2.1.1). Catalysed by transketolase: tkt, C1N62_04950, C1N62_04955, C1N62_17670, C1N62_17675.
Step 9: D-Fructose 6-phosphate <=> alpha-D-Glucose 6-phosphate. alpha-D-Glucose 6-phosphate <=> D-Fructose 6-phosphate (R13199, EC 5.3.1.9). Catalysed by glucose-6-phosphate isomerase: C1N62_15845; glucose-6-phosphate isomerase, archaeal: C1N62_14495, C1N62_14535, C1N62_14540.
Step 10: alpha-D-Glucose 6-phosphate <=> beta-D-Glucose 6-phosphate (R02739, EC 5.3.1.9). Catalysed by glucose-6-phosphate isomerase: C1N62_15845; glucose-6-phosphate isomerase, archaeal: C1N62_14495, C1N62_14535, C1N62_14540.

Reaction sequence 2
Step 1: alpha-D-Glucose => alpha-D-Glucose 6-phosphate. ATP + alpha-D-Glucose <=> ADP + alpha-D-Glucose 6-phosphate (R01786, EC 2.7.1.2). Catalysed by glucokinase: C1N62_04615; glucokinase: C1N62_19125.
Step 2: alpha-D-Glucose 6-phosphate <=> D-Fructose 6-phosphate. Reaction R13199 (C1N62_15845, C1N62_14495, C1N62_14535, C1N62_14540), as in step 9 of reaction sequence 1.
Step 3: D-Fructose 6-phosphate => D-Fructose 1,6-bisphosphate. ATP + D-Fructose 6-phosphate <=> ADP + D-Fructose 1,6-bisphosphate (R00756, EC 2.7.1.11). Catalysed by 6-phosphofructokinase 1: pfkA (C1N62_16930).
Step 4: D-Fructose 1,6-bisphosphate <=> Glycerone phosphate + D-Glyceraldehyde 3-phosphate (R01068, EC 4.1.2.13). Catalysed by fructose-bisphosphate aldolase, class II: C1N62_02815, kbaY (C1N62_08745).
Step 5: Glycerone phosphate <=> D-Glyceraldehyde 3-phosphate. D-Glyceraldehyde 3-phosphate <=> Glycerone phosphate (R01015, EC 5.3.1.1). Catalysed by triosephosphate isomerase (TIM): C1N62_16920.
Step 6: D-Glyceraldehyde 3-phosphate <=> 3-Phospho-D-glyceroyl phosphate. D-Glyceraldehyde 3-phosphate + Orthophosphate + NAD+ <=> 3-Phospho-D-glyceroyl phosphate + NADH + H+ (R01061, EC 1.2.1.12). Catalysed by glyceraldehyde 3-phosphate dehydrogenase (phosphorylating): C1N62_07965.
Step 7: 3-Phospho-D-glyceroyl phosphate <=> 3-Phospho-D-glycerate. ATP + 3-Phospho-D-glycerate <=> ADP + 3-Phospho-D-glyceroyl phosphate (R01512, EC 2.7.2.3). Catalysed by phosphoglycerate kinase: C1N62_02810.
Step 8: 3-Phospho-D-glycerate <=> 2-Phospho-D-glycerate. 2-Phospho-D-glycerate <=> 3-Phospho-D-glycerate (R01518, EC 5.4.2.11, 5.4.2.12). Catalysed by 2,3-bisphosphoglycerate-dependent phosphoglycerate mutase: C1N62_11750; 2,3-bisphosphoglycerate-independent phosphoglycerate mutase: C1N62_16980; 2,3-bisphosphoglycerate-dependent phosphoglycerate mutase: C1N62_14700.
Step 9: 2-Phospho-D-glycerate <=> Phosphoenolpyruvate. 2-Phospho-D-glycerate <=> Phosphoenolpyruvate + H2O (R00658, EC 4.2.1.11). Catalysed by enolase 1/2/3: C1N62_13895.
Step 10: Phosphoenolpyruvate => Pyruvate. ATP + Pyruvate <=> ADP + Phosphoenolpyruvate (R00200, EC 2.7.1.40). Catalysed by pyruvate kinase: pyk (C1N62_07675), C1N62_09370.

Reaction sequence 3
Step 1: Acetyl-CoA + Oxaloacetate <=> Citrate. Citrate + CoA <=> Acetyl-CoA + H2O + Oxaloacetate (R00351, EC 2.3.3.1). Catalysed by citrate synthase: gltA (C1N62_11885).
Step 2: Citrate => Isocitrate. Citrate <=> cis-Aconitate + H2O (R01325, EC 4.2.1.3). Catalysed by aconitate hydratase: acnA (C1N62_08865); aconitate hydratase 2 / 2-methylisocitrate dehydratase: acnB (C1N62_14100). Then: Isocitrate <=> cis-Aconitate + H2O (R01900, EC 4.2.1.3). Catalysed by aconitate hydratase: acnA; aconitate hydratase 2 / 2-methylisocitrate dehydratase: acnB. Alternatively: Citrate <=> Isocitrate (R01324, EC 4.2.1.3). Catalysed by aconitate hydratase: acnA; aconitate hydratase 2 / 2-methylisocitrate dehydratase: acnB.
Step 3: Isocitrate => 2-Oxoglutarate. Isocitrate + NADP+ <=> Oxalosuccinate + NADPH + H+ (R01899, EC 1.1.1.42). Catalysed by isocitrate dehydrogenase: C1N62_09960. Then: Oxalosuccinate <=> 2-Oxoglutarate + CO2 (R00268, EC 1.1.1.42). Catalysed by isocitrate dehydrogenase: C1N62_09960. Alternatively: Isocitrate + NADP+ <=> 2-Oxoglutarate + CO2 + NADPH + H+ (R00267, EC 1.1.1.42). Catalysed by isocitrate dehydrogenase: C1N62_09960.
Step 4: 2-Oxoglutarate + Enzyme N6-(lipoyl)lysine => [Dihydrolipoyllysine-residue succinyltransferase] S-succinyldihydrolipoyllysine. 2-Oxoglutarate + Thiamin diphosphate <=> 3-Carboxy-1-hydroxypropyl-ThPP + CO2 (R00621, EC 1.2.4.2). Catalysed by 2-oxoglutarate dehydrogenase E1 component: C1N62_11860. Then: 3-Carboxy-1-hydroxypropyl-ThPP + Enzyme N6-(lipoyl)lysine <=> [Dihydrolipoyllysine-residue succinyltransferase] S-succinyldihydrolipoyllysine + Thiamin diphosphate (R03316, EC 1.2.4.2). Catalysed by 2-oxoglutarate dehydrogenase E1 component: C1N62_11860. Alternatively: 2-Oxoglutarate + Enzyme N6-(lipoyl)lysine <=> [Dihydrolipoyllysine-residue succinyltransferase] S-succinyldihydrolipoyllysine + CO2 (R01700, EC 1.2.4.2). Catalysed by 2-oxoglutarate dehydrogenase E1 component: C1N62_11860.
Step 5: [Dihydrolipoyllysine-residue succinyltransferase] S-succinyldihydrolipoyllysine => Succinyl-CoA + Enzyme N6-(dihydrolipoyl)lysine. Succinyl-CoA + Enzyme N6-(dihydrolipoyl)lysine <=> CoA + [Dihydrolipoyllysine-residue succinyltransferase] S-succinyldihydrolipoyllysine (R02570, EC 2.3.1.61). Catalysed by 2-oxoglutarate dehydrogenase E2 component (dihydrolipoamide succinyltransferase): C1N62_11855.
Step 6: Enzyme N6-(dihydrolipoyl)lysine => Enzyme N6-(lipoyl)lysine. Enzyme N6-(dihydrolipoyl)lysine + NAD+ <=> Enzyme N6-(lipoyl)lysine + NADH + H+ (R07618, EC 1.8.1.4). Catalysed by dihydrolipoyl dehydrogenase: lpdA (C1N62_14105), C1N62_16780.
Step 7: Succinyl-CoA <=> Succinate. ATP + Succinate + CoA <=> ADP + Orthophosphate + Succinyl-CoA (R00405, EC 6.2.1.5). Catalysed by succinyl-CoA synthetase alpha subunit: C1N62_11845; succinyl-CoA synthetase beta subunit: C1N62_11850.
Step 8: Succinate <=> Fumarate. Quinone + Succinate <=> Hydroquinone + Fumarate (R02164, EC 1.3.5.1). Catalysed by succinate dehydrogenase flavoprotein subunit: C1N62_11870; succinate dehydrogenase iron-sulfur subunit: sdhB (C1N62_11865); succinate dehydrogenase cytochrome b subunit: C1N62_11880; succinate dehydrogenase membrane anchor subunit: C1N62_11875; succinate dehydrogenase flavoprotein subunit: C1N62_01730; succinate dehydrogenase iron-sulfur subunit: C1N62_01725; succinate dehydrogenase subunit C: C1N62_01720; succinate dehydrogenase subunit D: C1N62_01715.
Step 9: Fumarate <=> (S)-Malate. (S)-Malate <=> Fumarate + H2O (R01082, EC 4.2.1.2). Catalysed by fumarate hydratase, class II: fumC (C1N62_08565).
Step 10: (S)-Malate => Oxaloacetate. (S)-Malate + NAD+ <=> Oxaloacetate + NADH + H+ (R00342, EC 1.1.1.37). Catalysed by malate dehydrogenase: C1N62_01985. Alternatively: (S)-Malate + Quinone <=> Oxaloacetate + Hydroquinone (R00361, EC 1.1.5.4). Catalysed by malate dehydrogenase (quinone): C1N62_00545, mqo (C1N62_02320).

Reaction sequence 4
Step 1: Acetyl-CoA + Oxaloacetate <=> Citrate. Reaction R00351 (gltA), as in step 1 of reaction sequence 3.
Step 2: Citrate => cis-Aconitate. Reaction R01325 (acnA, acnB), as in step 2 of reaction sequence 3.
Step 3: cis-Aconitate => Isocitrate. Reaction R01900 (acnA, acnB), as in step 2 of reaction sequence 3.
Step 4: Isocitrate => Glyoxylate. Isocitrate <=> Succinate + Glyoxylate (R00479, EC 4.1.3.1). Catalysed by isocitrate/methylisocitrate lyase: C1N62_15880.
Step 5: Acetyl-CoA + Glyoxylate <=> (S)-Malate. (S)-Malate + CoA <=> Acetyl-CoA + H2O + Glyoxylate (R00472, EC 2.3.3.9). Catalysed by malate synthase: C1N62_15885.
Step 6: (S)-Malate <=> Oxaloacetate. Reaction R00342 (C1N62_01985), as in step 10 of reaction sequence 3.

Reaction sequence 5
Step 1: Glycine + Lipoylprotein <=> [Protein]-S8-aminomethyldihydrolipoyllysine + CO2 (R03425, EC 1.4.4.2). Catalysed by glycine cleavage system P protein (glycine dehydrogenase): C1N62_02895.
Step 2: [Protein]-S8-aminomethyldihydrolipoyllysine + Tetrahydrofolate <=> Dihydrolipoylprotein + 5,10-Methylenetetrahydrofolate + Ammonia (R04125, EC 2.1.2.10). Catalysed by glycine cleavage system T protein (aminomethyltransferase): gcvT (C1N62_02885).
Step 3: Dihydrolipoylprotein => Lipoylprotein. Dihydrolipoylprotein + NAD+ <=> Lipoylprotein + NADH + H+ (R03815, EC 1.8.1.4). Catalysed by dihydrolipoyl dehydrogenase: lpdA, C1N62_16780.
Step 4: From the substrate of step 2: Glycine + Tetrahydrofolate => Ammonia + 5,10-Methylenetetrahydrofolate. Glycine + Tetrahydrofolate + NAD+ <=> 5,10-Methylenetetrahydrofolate + Ammonia + CO2 + NADH + H+ (R01221, EC 1.4.1.27). Catalysed by glycine cleavage system P protein (glycine dehydrogenase): C1N62_02895; dihydrolipoyl dehydrogenase: lpdA, C1N62_16780; glycine cleavage system T protein (aminomethyltransferase): gcvT; glycine cleavage system H protein: gcvH (C1N62_02890).

Reaction sequence 6
Step 1: 3-Phospho-D-glycerate => 3-Phosphonooxypyruvate. 3-Phospho-D-glycerate + NAD+ <=> 3-Phosphonooxypyruvate + NADH + H+ (R01513, EC 1.1.1.95). Catalysed by D-3-phosphoglycerate dehydrogenase / 2-oxoglutarate reductase: C1N62_02845, C1N62_05695.
Step 2: 3-Phosphonooxypyruvate => O-Phospho-L-serine. O-Phospho-L-serine + 2-Oxoglutarate <=> 3-Phosphonooxypyruvate + L-Glutamate (R04173, EC 2.6.1.52). Catalysed by phosphoserine aminotransferase: C1N62_10845.
Step 3: O-Phospho-L-serine => L-Serine. O-Phospho-L-serine + H2O <=> L-Serine + Orthophosphate (R00582, EC 3.1.3.3). Catalysed by phosphoserine phosphatase: serB (C1N62_14740).

Reaction sequence 7
Step 1: L-Serine => O-Acetyl-L-serine. L-Serine + Acetyl-CoA <=> O-Acetyl-L-serine + CoA (R00586, EC 2.3.1.30). Catalysed by serine O-acetyltransferase: C1N62_16955.
Step 2: O-Acetyl-L-serine + Hydrogen sulfide => L-Cysteine. O-Acetyl-L-serine + Hydrogen sulfide <=> L-Cysteine + Acetate (R00897, EC 2.5.1.47). Catalysed by cysteine synthase: cysK (C1N62_04470), C1N62_12745.

Reaction sequence 8
Step 1: Acetyl-CoA <=> Acetyl phosphate. Acetyl-CoA + Orthophosphate <=> CoA + Acetyl phosphate (R00230, EC 2.3.1.8). Catalysed by phosphate acetyltransferase: C1N62_04960.
Step 2: Acetyl phosphate <=> Acetate. ATP + Acetate <=> ADP + Acetyl phosphate (R00315, EC 2.7.2.1). Catalysed by acetate kinase: C1N62_04965.

Reaction sequence 9 (genes listed for only part of it)
Step 1: CO2 + D-Ribulose 1,5-bisphosphate => 3-Phospho-D-glycerate. Reaction R00024. No gene is listed for this step.
Step 2: 3-Phospho-D-glycerate <=> 3-Phospho-D-glyceroyl phosphate. Reaction R01512 (C1N62_02810), as in step 7 of reaction sequence 2.
Step 3: 3-Phospho-D-glyceroyl phosphate <=> D-Glyceraldehyde 3-phosphate. Reaction R01061 (C1N62_07965), as in step 6 of reaction sequence 2.
Step 4: D-Glyceraldehyde 3-phosphate <=> Glycerone phosphate. Reaction R01015 (C1N62_16920), as in step 5 of reaction sequence 2.
Step 5: D-Glyceraldehyde 3-phosphate + Glycerone phosphate <=> D-Fructose 1,6-bisphosphate. Reaction R01068 (C1N62_02815, kbaY), as in step 4 of reaction sequence 2.
Step 6: D-Fructose 1,6-bisphosphate => D-Fructose 6-phosphate. D-Fructose 1,6-bisphosphate + H2O <=> D-Fructose 6-phosphate + Orthophosphate (R00762, EC 3.1.3.11). Catalysed by fructose-1,6-bisphosphatase II: glpX (C1N62_16895); fructose-1,6-bisphosphatase I: C1N62_01955.
Step 7: D-Fructose 6-phosphate + D-Glyceraldehyde 3-phosphate <=> D-Erythrose 4-phosphate + D-Xylulose 5-phosphate. Reaction R01067 (tkt, C1N62_04950, C1N62_04955, C1N62_17670, C1N62_17675), as in step 8 of reaction sequence 1.
Step 8: D-Erythrose 4-phosphate + Glycerone phosphate => Sedoheptulose 1,7-bisphosphate. Sedoheptulose 1,7-bisphosphate <=> Glycerone phosphate + D-Erythrose 4-phosphate (R01829, EC 4.1.2.13). Catalysed by fructose-bisphosphate aldolase, class II: C1N62_02815, kbaY.
Step 9: From the product of step 7: D-Erythrose 4-phosphate + D-Fructose 6-phosphate <=> Sedoheptulose 7-phosphate + D-Glyceraldehyde 3-phosphate. Reaction R08575 (tal), as in step 7 of reaction sequence 1.
Step 10: From the product of step 8: Sedoheptulose 1,7-bisphosphate => Sedoheptulose 7-phosphate. Reaction R01845. No gene is listed for this step.
Step 11: Sedoheptulose 7-phosphate + D-Glyceraldehyde 3-phosphate <=> D-Ribose 5-phosphate + D-Xylulose 5-phosphate. Reaction R01641 (tkt, C1N62_04950, C1N62_04955, C1N62_17670, C1N62_17675), as in step 6 of reaction sequence 1.
Step 12: D-Ribose 5-phosphate <=> D-Ribulose 5-phosphate. Reaction R01056 (C1N62_02840), as in step 5 of reaction sequence 1.
Step 13: From the product of step 11: D-Xylulose 5-phosphate <=> D-Ribulose 5-phosphate. Reaction R01529 (C1N62_01105), as in step 4 of reaction sequence 1.
Step 14: D-Ribulose 5-phosphate => D-Ribulose 1,5-bisphosphate. ATP + D-Ribulose 5-phosphate <=> ADP + D-Ribulose 1,5-bisphosphate (R01523, EC 2.7.1.19). Catalysed by phosphoribulokinase: C1N62_01165.

Reaction sequence 10 (genes listed for only part of it)
Step 1: Oxaloacetate + Propanoyl-CoA <=> 2-Methylcitrate. Reaction R00931. No gene is listed for this step.
Step 2: 2-Methylcitrate => 2-Methyl-trans-aconitate. Reaction R11263. No gene is listed for this step.
Step 3: 2-Methyl-trans-aconitate <=> (Z)-But-2-ene-1,2,3-tricarboxylate (R11264, EC 5.3.3.-). Catalysed by 2-methylaconitate isomerase: prpF (C1N62_22265).
Step 4: (Z)-But-2-ene-1,2,3-tricarboxylate <=> (2S,3R)-3-Hydroxybutane-1,2,3-tricarboxylate. (2S,3R)-3-Hydroxybutane-1,2,3-tricarboxylate <=> (Z)-But-2-ene-1,2,3-tricarboxylate + H2O (R04425, EC 4.2.1.99). Catalysed by aconitate hydratase 2 / 2-methylisocitrate dehydratase: acnB; aconitate hydratase A / 2-methylisocitrate dehydratase: acnA.
Step 5: (2S,3R)-3-Hydroxybutane-1,2,3-tricarboxylate <=> Succinate. (2S,3R)-3-Hydroxybutane-1,2,3-tricarboxylate <=> Pyruvate + Succinate (R00409, EC 4.1.3.30). Catalysed by isocitrate/methylisocitrate lyase: C1N62_15880.
Step 6: Succinate <=> Fumarate. Reaction R02164 (C1N62_11870, sdhB, C1N62_11880, C1N62_11875, C1N62_01730, C1N62_01725, C1N62_01720, C1N62_01715), as in step 8 of reaction sequence 3.
Step 7: Fumarate <=> (S)-Malate. Reaction R01082 (fumC), as in step 9 of reaction sequence 3.
Step 8: (S)-Malate => Oxaloacetate. Reaction R00342 (C1N62_01985), as in step 10 of reaction sequence 3. Alternatively: Reaction R00361 (C1N62_00545, mqo), as in step 10 of reaction sequence 3.

Reaction sequence 11 (genes listed for only part of it)
Step 1: Glycine => L-Serine. 5,10-Methylenetetrahydrofolate + Glycine + H2O <=> Tetrahydrofolate + L-Serine (R00945, EC 2.1.2.1). Catalysed by glycine hydroxymethyltransferase: C1N62_03855.
Step 2: L-Serine => Hydroxypyruvate. Reaction R00588. No gene is listed for this step.
Step 3: Hydroxypyruvate => D-Glycerate. D-Glycerate + NAD+ <=> Hydroxypyruvate + NADH + H+ (R01388, EC 1.1.1.29). Catalysed by glycerate dehydrogenase: C1N62_19215.
Step 4: D-Glycerate => 2-Phospho-D-glycerate. Reaction R08572. No gene is listed for this step.
Step 5: 2-Phospho-D-glycerate <=> Phosphoenolpyruvate. Reaction R00658 (C1N62_13895), as in step 9 of reaction sequence 2.
Step 6: Phosphoenolpyruvate => Oxaloacetate. Orthophosphate + Oxaloacetate <=> H2O + Phosphoenolpyruvate + CO2 (R00345, EC 4.1.1.31). Catalysed by phosphoenolpyruvate carboxylase: C1N62_16815.
Step 7: Oxaloacetate <=> (S)-Malate. Reaction R00342 (C1N62_01985), as in step 10 of reaction sequence 3.
Step 8: (S)-Malate => L-Malyl-CoA. Reaction R01256. No gene is listed for this step.
Step 9: L-Malyl-CoA <=> Glyoxylate. Reaction R00473. No gene is listed for this step.
Step 10: Glyoxylate => Glycine. Reaction R00588. No gene is listed for this step.

Reaction sequence 12 (genes listed for only part of it)
Step 1: D-Gluconic acid => 2-Dehydro-3-deoxy-D-gluconate. Reaction R01538. No gene is listed for this step.
Step 2: 2-Dehydro-3-deoxy-D-gluconate => 2-Dehydro-3-deoxy-6-phospho-D-gluconate. ATP + 2-Dehydro-3-deoxy-D-gluconate <=> ADP + 2-Dehydro-3-deoxy-6-phospho-D-gluconate (R01541, EC 2.7.1.45). Catalysed by 2-dehydro-3-deoxygluconokinase: C1N62_00080, C1N62_00505.
Step 3: 2-Dehydro-3-deoxy-6-phospho-D-gluconate <=> D-Glyceraldehyde 3-phosphate + Pyruvate (R05605, EC 4.1.2.14). Catalysed by 2-dehydro-3-deoxyphosphogluconate aldolase / (4S)-4-hydroxy-2-oxoglutarate aldolase: C1N62_07695.
Step 4: D-Glyceraldehyde 3-phosphate <=> 3-Phospho-D-glyceroyl phosphate. Reaction R01061 (C1N62_07965), as in step 6 of reaction sequence 2.
Step 5: 3-Phospho-D-glyceroyl phosphate <=> 3-Phospho-D-glycerate. Reaction R01512 (C1N62_02810), as in step 7 of reaction sequence 2.

Further reactions
- Acetyl-CoA => Malonyl-CoA. ATP + Acetyl-CoA + HCO3- <=> ADP + Orthophosphate + Malonyl-CoA (R00742, EC 6.4.1.2). Catalysed by acetyl-CoA carboxylase, biotin carboxylase subunit: accC (C1N62_15535); acetyl-CoA carboxylase carboxyl transferase subunit alpha: C1N62_03400; acetyl-CoA carboxylase carboxyl transferase subunit beta: C1N62_04860; acetyl-CoA carboxylase biotin carboxyl carrier protein: C1N62_15530.
- 3-Hydroxypropionyl-CoA => Propenoyl-CoA. 3-Hydroxypropionyl-CoA <=> Propenoyl-CoA + H2O (R03045, EC 4.2.1.17). Catalysed by 3-hydroxyacyl-CoA dehydrogenase / enoyl-CoA hydratase / 3-hydroxybutyryl-CoA epimerase: fadJ (C1N62_04740); 3-hydroxyacyl-CoA dehydrogenase / enoyl-CoA hydratase / 3-hydroxybutyryl-CoA epimerase / enoyl-CoA isomerase: C1N62_16150.
- Crotonoyl-CoA <=> (S)-3-Hydroxybutanoyl-CoA. (S)-3-Hydroxybutanoyl-CoA <=> Crotonoyl-CoA + H2O (R03026, EC 4.2.1.17). Catalysed by 3-hydroxyacyl-CoA dehydrogenase / enoyl-CoA hydratase / 3-hydroxybutyryl-CoA epimerase: fadJ; 3-hydroxyacyl-CoA dehydrogenase / enoyl-CoA hydratase / 3-hydroxybutyryl-CoA epimerase / enoyl-CoA isomerase: C1N62_16150.
- (S)-3-Hydroxybutanoyl-CoA <=> Acetoacetyl-CoA. (S)-3-Hydroxybutanoyl-CoA + NAD+ <=> Acetoacetyl-CoA + NADH + H+ (R01975, EC 1.1.1.35). Catalysed by 3-hydroxyacyl-CoA dehydrogenase / enoyl-CoA hydratase / 3-hydroxybutyryl-CoA epimerase: fadJ; 3-hydroxyacyl-CoA dehydrogenase / enoyl-CoA hydratase / 3-hydroxybutyryl-CoA epimerase / enoyl-CoA isomerase: C1N62_16150.
- Pyruvate => Phosphoenolpyruvate. ATP + Pyruvate + H2O <=> AMP + Phosphoenolpyruvate + Orthophosphate (R00199, EC 2.7.9.2). Catalysed by pyruvate, water dikinase: C1N62_09440.
- Hydrogen peroxide => Oxygen. 2 Hydrogen peroxide <=> Oxygen + 2 H2O (R00009, EC 1.11.1.6). Catalysed by catalase: C1N62_05145, C1N62_07930.
- (S)-Malate <=> Pyruvate. (S)-Malate + NAD+ <=> Pyruvate + CO2 + NADH + H+ (R00214, EC 1.1.1.38). Catalysed by malate dehydrogenase (oxaloacetate-decarboxylating): C1N62_11040.
- Acetate => Acetyl-CoA. ATP + Acetate + CoA <=> AMP + Diphosphate + Acetyl-CoA (R00235, EC 6.2.1.1). Catalysed by acetyl-CoA synthetase: acs (C1N62_01585).
- 10-Formyltetrahydrofolate => 5,10-Methenyltetrahydrofolate. 5,10-Methenyltetrahydrofolate + H2O <=> 10-Formyltetrahydrofolate + H+ (R01655, EC 3.5.4.9). Catalysed by methylenetetrahydrofolate dehydrogenase (NADP+) / methenyltetrahydrofolate cyclohydrolase: C1N62_12380, C1N62_18525.
- 5,10-Methenyltetrahydrofolate => 5,10-Methylenetetrahydrofolate. 5,10-Methylenetetrahydrofolate + NADP+ <=> 5,10-Methenyltetrahydrofolate + NADPH (R01220, EC 1.5.1.5). Catalysed by methylenetetrahydrofolate dehydrogenase (NADP+) / methenyltetrahydrofolate cyclohydrolase: C1N62_12380, C1N62_18525.
- 5,10-Methylenetetrahydrofolate => 5-Methyltetrahydrofolate. 5-Methyltetrahydrofolate + NAD+ <=> 5,10-Methylenetetrahydrofolate + NADH + H+ (R07168, EC 1.5.1.54). Catalysed by methylenetetrahydrofolate reductase (NADH): metF (C1N62_16820).
- 3-Oxopropanoate => Acetyl-CoA. 3-Oxopropanoate + CoA + NAD+ <=> Acetyl-CoA + CO2 + NADH + H+ (R00705, EC 1.2.1.18, 1.2.1.27). Catalysed by malonate-semialdehyde dehydrogenase (acetylating) / methylmalonate-semialdehyde dehydrogenase: mmsA (C1N62_00700), mmsA (C1N62_18020).
- 3-Oxopropanoate => Acetyl-CoA. 3-Oxopropanoate + CoA + NADP+ <=> Acetyl-CoA + CO2 + NADPH + H+ (R00706, EC 1.2.1.18). Catalysed by malonate-semialdehyde dehydrogenase (acetylating) / methylmalonate-semialdehyde dehydrogenase: mmsA.
- Oxaloacetate => Phosphoenolpyruvate. ATP + Oxaloacetate <=> ADP + Phosphoenolpyruvate + CO2 (R00341, EC 4.1.1.49). Catalysed by phosphoenolpyruvate carboxykinase (ATP): pckA (C1N62_01030).
- (S)-Malate <=> Pyruvate + CO2. (S)-Malate + NADP+ <=> Pyruvate + CO2 + NADPH + H+ (R00216, EC 1.1.1.40). Catalysed by malate dehydrogenase (oxaloacetate-decarboxylating)(NADP+): C1N62_04340.
- D-Ribose 5-phosphate <=> 5-Phospho-alpha-D-ribose 1-diphosphate. ATP + D-Ribose 5-phosphate <=> AMP + 5-Phospho-alpha-D-ribose 1-diphosphate (R01049, EC 2.7.6.1). Catalysed by ribose-phosphate pyrophosphokinase: C1N62_07430.
- 2-Oxoglutarate <=> L-Glutamate. L-Glutamate + NADP+ + H2O <=> 2-Oxoglutarate + Ammonia + NADPH + H+ (R00248, EC 1.4.1.3). Catalysed by glutamate dehydrogenase (NAD(P)+): C1N62_02585.
- Pyruvate => Acetyl-CoA. Pyruvate + CoA + NAD+ <=> Acetyl-CoA + CO2 + NADH + H+ (R00209, EC 1.2.1.104). Catalysed by pyruvate dehydrogenase E1 component: aceE (C1N62_14115); dihydrolipoyl dehydrogenase: lpdA, C1N62_16780; pyruvate dehydrogenase E2 component (dihydrolipoyllysine-residue acetyltransferase): aceF (C1N62_14110).
- Succinate semialdehyde <=> 4-Hydroxybutanoic acid. 4-Hydroxybutanoic acid + NAD+ <=> Succinate semialdehyde + NADH + H+ (R01644, EC 1.1.1.61). Catalysed by 4-hydroxybutyrate dehydrogenase / sulfolactaldehyde 3-reductase: C1N62_08750.
- 2-Oxoglutarate => Succinyl-CoA. 2-Oxoglutarate + CoA + NAD+ <=> Succinyl-CoA + CO2 + NADH + H+ (R08549, EC 1.2.1.105). Catalysed by 2-oxoglutarate dehydrogenase E1 component: C1N62_11860; dihydrolipoyl dehydrogenase: lpdA, C1N62_16780; 2-oxoglutarate dehydrogenase E2 component (dihydrolipoamide succinyltransferase): C1N62_11855.
- alpha-D-Glucose 6-phosphate <=> beta-D-Fructose 6-phosphate (R02740, EC 5.3.1.9). Catalysed by glucose-6-phosphate isomerase: C1N62_15845; glucose-6-phosphate isomerase, archaeal: C1N62_14495, C1N62_14535, C1N62_14540.
- L-Serine => Ammonia + Pyruvate. L-Serine <=> Pyruvate + Ammonia (R00220, EC 4.3.1.17, 4.3.1.19). Catalysed by L-serine dehydratase: C1N62_09815; threonine dehydratase: ilvA (C1N62_16640).
- Ammonia => Carbamoyl phosphate. ATP + Ammonia + HCO3- <=> ADP + Carbamoyl phosphate + H2O (R00150, EC 2.7.2.2). Catalysed by carbamate kinase: arcC (C1N62_14465).
- D-Gluconic acid => 6-Phospho-D-gluconate. ATP + D-Gluconic acid <=> ADP + 6-Phospho-D-gluconate (R01737, EC 2.7.1.12). Catalysed by gluconokinase: idnK (C1N62_00790).
- Formaldehyde => Formate. S-Formylglutathione + H2O <=> Formate + Glutathione (R00527, EC 3.1.2.12). Catalysed by S-formylglutathione hydrolase: fghA (C1N62_11090).
- Formaldehyde => Formate. Formaldehyde + NAD+ + H2O <=> Formate + NADH + H+ (R00604, EC 1.2.1.46). Catalysed by glutathione-independent formaldehyde dehydrogenase: fdhA (C1N62_18385).
- Formaldehyde => Formate. S-(Hydroxymethyl)glutathione + NAD+ <=> S-Formylglutathione + NADH + H+ (R06983, EC 1.1.1.284). Catalysed by S-(hydroxymethyl)glutathione dehydrogenase / alcohol dehydrogenase: C1N62_11085, C1N62_20150.

The pathway described above: Carbon metabolism - Nissabacter sp. SGAir0207
KEGG pathway nig01200
Class: Pathway map

Modules complete in this genome
- Serine biosynthesis, glycerate-3P => serine (M00020)
- Cysteine biosynthesis, serine => cysteine (M00021)
- Citrate cycle, first carbon oxidation, oxaloacetate => 2-oxoglutarate (M00010)
- Citrate cycle, second carbon oxidation, 2-oxoglutarate => oxaloacetate (M00011)
- Glyoxylate cycle (M00012)
- Glycolysis, core module involving three-carbon compounds (M00002)
- Pentose phosphate pathway (Pentose phosphate cycle) (M00004)
- PRPP biosynthesis, ribose-5P => PRPP (M00005)
- Pentose phosphate pathway, oxidative phase, glucose-6P => ribulose-5P (M00006)
- Glycolysis (Embden-Meyerhof pathway), glucose => pyruvate (M00001)
- Pentose phosphate pathway, non-oxidative phase, fructose-6P => ribose-5P (M00007)
- Citrate cycle (TCA cycle, Krebs cycle) (M00009)
- Glycine cleavage system (M00621)
- Phosphate acetyltransferase-acetate kinase pathway, acetyl-CoA => acetate (M00579)
- CAM (Crassulacean acid metabolism), dark (M00168)
- Pyruvate oxidation, pyruvate => acetyl-CoA (M00307)
